Phenylobacterium-zucineum (paromita98/RECONSTRUCTION-OF-GENOME-SCALE-METABOLIC-MODEL): D-glucuronate degradation II
Organism: Phenylobacterium zucineum
6 reactions and 5 genes.

1. D-galacturonate:NAD+ 1-oxidoreductase, EC 1.1.1.203, 1.2.1.35
   H2O + NAD + D-Galacturonate <=> 2 H+ + NADH + D-Mucic acid  (cytosol)

2. D-galacturonate:NAD+ 1-oxidoreductase, EC 1.1.1.203, 1.2.1.35
   H2O + NAD + galacturonate <=> 2 H+ + NADH + D-Mucic acid  (cytosol)

3. 5-Dehydro-4-deoxy-D-glucarate hydro-lyase (decarboxylating), EC 4.2.1.41
   H+ + 5-Dehydro-4-deoxy-D-glucarate => CO2 + H2O + 2,5-Dioxopentanoate  (cytosol)

4. 2,5-dioxopentanoate:NADP+ 5-oxidoreductase, EC 1.2.1.3, 1.1.1.70
   H2O + NADP + 2,5-Dioxopentanoate <=> 2 H+ + 2-Oxoglutarate + NADPH  (cytosol)
   Genes: NC_011144_1_1133377_1131989 or NC_011144_1_1842043_1843404 or NC_011144_1_2233759_2232326 or NC_011144_1_2827533_2826115 or NC_011144_1_3263137_3261725

5. D-glucuronate:NAD+ 1-oxidoreductase, EC 1.1.1.203, 1.2.1.35
   H2O + NAD + Glucuronate <=> 2 H+ + NADH + Glucarate  (cytosol)

6. D-glucuronate:NAD+ 1-oxidoreductase, EC 1.1.1.203, 1.2.1.35
   H2O + NAD + beta-D-Glucuronic acid <=> 2 H+ + NADH + Glucarate  (cytosol)